A KEGG organism pathway
Organism: Methanothermobacter sp. THM-1 (Prokaryotes > Archaea > Methanobacteriota > Methanothermobacter)
The steps and any description are KEGG's general ones. This genome's genes are matched to them by orthology.

Reactions
* 3-Oxohexanoyl-CoA <=> Butanoyl-CoA + Acetyl-CoA. Acetyl-CoA + Butanoyl-CoA <=> CoA + 3-Oxohexanoyl-CoA (R01177, EC 2.3.1.9). Catalysed by acetyl-CoA C-acetyltransferase: FZP57_05550.
* Acetoacetyl-CoA <=> Acetyl-CoA. 2 Acetyl-CoA <=> CoA + Acetoacetyl-CoA (R00238, EC 2.3.1.9). Catalysed by acetyl-CoA C-acetyltransferase: FZP57_05550.

This pathway is Fatty acid metabolism - Methanothermobacter sp. THM-1.
KEGG pathway mthm01212
Class: Pathway map
